Amino sugar and nucleotide sugar metabolism in Desulfosporosinus meridiei (strain ATCC BAA-275 / DSM 13257 / NCIMB 13706 / S10)
Subsystem of Path2Models BMID000000142419, a genome-scale metabolic model of Desulfosporosinus meridiei (strain ATCC BAA-275 / DSM 13257 / NCIMB 13706 / S10). It holds 18 reactions and 16 genes.
The model assigns no subsystems; reactions are grouped by the KEGG pathway of their KEGG reaction, so a group may be only a fragment of its pathway. Arrows are two-way because the pipeline did not curate directions.

1. UTP:alpha-D-glucose-1-phosphate uridylyltransferase (MNXR37123_i), EC 2.7.7.9
   H(+) + diphosphate(3-) + UDP-D-glucose(2-) <-> H(+) + UTP (3-) + alpha-D-glucose 1-phosphate(2-)  (intracellular)
   Genes: Desmer_4344

2. alpha-D-Glucose 1-phosphate 1,6-phosphomutase (MNXR34277_i), EC 5.4.2.10, 5.4.2.2, 5.4.2.5, 5.4.2.6, 5.4.2.8
   alpha-D-glucose 6-phosphate(2-) <-> alpha-D-glucose 1-phosphate(2-)  (intracellular)
   Genes: Desmer_2553

3. UTP:N-acetyl-alpha-D-glucosamine-1-phosphate uridylyltransferase (MNXR5200_i), EC 2.7.7.23
   H(+) + diphosphate(3-) + UDP-N-acetyl-alpha-D-glucosamine(2-) <-> H(+) + UTP (3-) + N-acetyl-alpha-D-glucosamine 1-phosphate(2-)  (intracellular)
   Genes: Desmer_0055

4. Acetyl-CoA:D-glucosamine-1-phosphate N-acetyltransferase (MNXR2417_i), EC 2.3.1.157
   H(+) + CoA + N-acetyl-alpha-D-glucosamine 1-phosphate(2-) <-> acetyl-CoA(4-) + alpha-D-glucosamine 1-phosphate(1-)  (intracellular)
   Genes: Desmer_0055

5. D-Glucosamine 1-phosphate 1,6-phosphomutase (MNXR4183_i), EC 5.4.2.10, 5.4.2.2
   alpha-D-glucosamine 1-phosphate(1-) <-> 2-ammonio-2-deoxy-D-glucopyranose 6-phosphate(1-)  (intracellular)
   Genes: Desmer_0364

6. L-glutamine:D-fructose-6-phosphate isomerase (deaminating) (MNXR37162_i), EC 2.6.1.16
   L-glutamine zwitterion + beta-D-fructofuranose 6-phosphate(2-) <-> 2-ammonio-2-deoxy-D-glucopyranose 6-phosphate(1-) + L-glutamate  (intracellular)
   Genes: Desmer_0365

7. D-glucosamine-6-phosphate aminohydrolase (ketol isomerizing) (MNXR37125_i), EC 3.5.99.6
   H2O + 2-ammonio-2-deoxy-D-glucopyranose 6-phosphate(1-) <-> NH4(+) + beta-D-fructofuranose 6-phosphate(2-)  (intracellular)
   Genes: Desmer_0365

8. alpha-D-Glucose 6-phosphate ketol-isomerase (MNXR35757_i), EC 5.3.1.9
   beta-D-fructofuranose 6-phosphate(2-) <-> alpha-D-glucose 6-phosphate(2-)  (intracellular)
   Genes: Desmer_2621

9. UDP-glucose 4-epimerase (MNXR55998_i), EC 5.1.3.2
   UDP-D-glucose(2-) <-> UDP-alpha-D-galactose  (intracellular)
   Genes: Desmer_2851

10. UDP-N-acetyl-D-glucosamine 2-epimerase (MNXR55977_i), EC 3.2.1.-, 3.2.1.183, 5.1.3.14
   H2O + UDP-N-acetyl-alpha-D-glucosamine(2-) <-> H(+) + UDP + N-acetyl-alpha-D-mannosamine  (intracellular)
   Genes: Desmer_0353 or Desmer_4565

11. UDP-N-acetyl-D-glucosamine 2-epimerase (MNXR55976_i), EC 5.1.3.14
   UDP-N-acetyl-alpha-D-glucosamine(2-) <-> UDP-N-acetyl-alpha-D-mannosamine  (intracellular)
   Genes: Desmer_0353 or Desmer_4565

12. UDP-N-acetyl-D-mannosamine:NAD+ 1-oxidoreductase (MNXR55975_i), EC 1.1.1.336
   H2O + 2 NAD(+) + UDP-N-acetyl-alpha-D-mannosamine <-> 3 H(+) + 2 NADH(2-) + UDP-N-acetyl-alpha-D-mannosaminouronate  (intracellular)
   Genes: Desmer_4149

13. UDP-N-acetylmuramate:NADP+ oxidoreductase (MNXR56251_i), EC 1.1.1.158
   H(+) + NADH(2-) + UDP-N-acetyl-3-O-(1-carboxylatovinyl)-alpha-D-glucosamine <-> UDP-N-acetyl-alpha-D-muramate + NAD(+)  (intracellular)
   Genes: Desmer_3846

14. UDP-N-acetyl-D-glucosamine:NAD+ 6-oxidoreductase (MNXR56579_i), EC 1.1.1.136
   H2O + UDP-N-acetyl-alpha-D-glucosamine(2-) + 2 NAD(+) <-> 3 H(+) + 2 NADH(2-) + UDP-N-2-acetamido-2-deoxy-alpha-D-glucuronate  (intracellular)
   Genes: Desmer_4339

15. UDP-N-acetylmuramate:NADP+ oxidoreductase (MNXR55988_i), EC 1.1.1.158
   H(+) + UDP-N-acetyl-3-O-(1-carboxylatovinyl)-alpha-D-glucosamine + NADPH <-> NADP(+) + UDP-N-acetyl-alpha-D-muramate  (intracellular)
   Genes: Desmer_3846

16. Phosphoenolpyruvate:UDP-N-acetyl-D-glucosamine 1-carboxyvinyl-transferase (MNXR55980_i), EC 2.5.1.7
   UDP-N-acetyl-alpha-D-glucosamine(2-) + phosphoenolpyruvate <-> UDP-N-acetyl-3-O-(1-carboxylatovinyl)-alpha-D-glucosamine + phosphate  (intracellular)
   Genes: Desmer_3845 or Desmer_4553

17. chitobiose N-acetylglucosaminohydrolase (MNXR5635_i), EC 3.2.1.52
   N,N'-diacetylchitobiose + H2O <-> 2 N-acetyl-D-glucosamine  (intracellular)
   Genes: Desmer_2404

18. 2,3-diacetamido-2,3-dideoxy-alpha-D-glucuronate 2-epimerase (MNXR18951_i), EC 5.1.3.23
   UDP-2,3-diacetamido-2,3-dideoxy-alpha-D-glucuronate <-> UDP-2,3-diacetamido-2,3-dideoxy-alpha-D-mannuronate  (intracellular)
   Genes: Desmer_4332

Genes: Desmer_2621, Desmer_2553, Desmer_4344, Desmer_2851, Desmer_0365, Desmer_0055, Desmer_0353, Desmer_4565, Desmer_0364, Desmer_4149, Desmer_3845, Desmer_4553, Desmer_3846, Desmer_4339, Desmer_2404, Desmer_4332